Cardiolipin Biosynthesis CL(18:2(9Z,11Z)/18:2(9Z,12Z)/18:1(9Z)/16:1(9Z)) (SMP0294151, PW299778)

Organism: Mus musculus
Category: Metabolite Pathway / Metabolic
Propagated by homology from SMP0216567

Summary:
Cardiolipin (CL) is an important component of the inner mitochondrial membrane where it constitutes about 20% of the total lipid composition. It is essential for the optimal function of numerous enzymes that are involved in mitochondrial energy metabolism (Wikipedia). Cardiolipin biosynthesis occurs mainly in the mitochondria, but there also exists an alternative synthesis route for CDP-diacylglycerol that takes place in the endoplasmic reticulum. This second route may supplement this pathway. All membrane-localized enzymes are coloured dark green in the image. First, dihydroxyacetone phosphate (or glycerone phosphate) from glycolysis is used by the cytosolic enzyme glycerol-3-phosphate dehydrogenase [NAD(+)] to synthesize sn-glycerol 3-phosphate. Second, the mitochondrial outer membrane enzyme glycerol-3-phosphate acyltransferase esterifies an acyl-group to the sn-1 position of sn-glycerol 3-phosphate to form 1-acyl-sn-glycerol 3-phosphate (lysophosphatidic acid or LPA). Third, the enzyme 1-acyl-sn-glycerol-3-phosphate acyltransferase converts LPA into phosphatidic acid (PA or 1,2-diacyl-sn-glycerol 3-phosphate) by esterifying an acyl-group to the sn-2 position of the glycerol backbone. PA is then transferred to the inner mitochondrial membrane to continue cardiolipin synthesis. Fourth, magnesium-dependent phosphatidate cytidylyltransferase catalyzes the conversion of PA into CDP-diacylglycerol. Fifth, CDP-diacylglycerol--glycerol-3-phosphate 3-phosphatidyltransferase synthesizes phosphatidylglycerophosphate (PGP). Sixth, phosphatidylglycerophosphatase and protein-tyrosine phosphatase dephosphorylates PGP to form phosphatidylglycerol (PG). Last, cardiolipin synthase catalyzes the synthesis of cardiolipin by transferring a phosphatidyl group from a second CDP-diacylglycerol to PG. It requires a divalent metal cation cofactor.

Reactions among these elements:
1. Dihydroxyacetone phosphate + NADH => Glycerol 3-phosphate + NAD; enzyme: Glycerol-3-phosphate dehydrogenase [NAD(+)], cytoplasmic (Gpd1)

Proteins:
Glycerol-3-phosphate dehydrogenase [NAD(+)], cytoplasmic (Gpd1, P13707); Glycerol-3-phosphate dehydrogenase [NAD(+)], cytoplasmic (Gpd1, Q5DTS5); Glycerol-3-phosphate acyltransferase

Genes in the diagram:
Gpam

Metabolites:
(9Z,11Z)-Octadecadienoyl-CoA; Coenzyme A; Dihydroxyacetone phosphate; Glycerol 3-phosphate; Hydrogen Ion; NAD; NADH

References:
PMID 3027100, PMID 3755721, PMID 3015943, PMID 1721057, PMID 16682971, PMID 16141072